AGORA 1.03 Prevotella brevis ATCC 19188: Aminobenzoate degradation
Organism: Prevotella brevis ATCC 19188
3 reactions and 4 genes.

- 4-hydroxybenzoate + H+ <=> CO2 + Phenol in the cytosol. 4 hydroxybenzoate carboxy lyase phenol forming, encoded by g.242253.CDS.1231.
- 4-nitrophenyl phosphate(2-) + H2O => H+ + phosphate + 4-Hydroxynitrobenzene, p-Nitrophenol in the cytosol. 4-Nitrophenyl phosphate phosphohydrolase, encoded by g.242253.CDS.163 or g.242253.CDS.1706.
- Benzamide + H2O => benzoate + Ammonium in the cytosol. Acylamide aminohydrolase, encoded by g.242253.CDS.2433.